One subsystem of Gut microbiome atlas model msp_1293, a genome-scale metabolic model of Clostridiales bacterium UBA643 (metagenomic species pangenome msp_1293): 8 reactions.
The model file names no subsystems; reactions are grouped by the subsystem or pathway that their identifiers have in BiGG, VMH, KEGG or MetaCyc, so a group may be only a fragment of its pathway.

1. Glycerol:NAD+ oxidoreductase, EC 1.1.1.1, 1.1.1.2, 1.1.1.21, 1.1.1.72
   NADH + H+ + D-Glyceraldehyde -> NAD + Glycerol  (cytosol)

2. ATP:glycerol 3-phosphotransferase, EC 2.7.1.30
   ATP + Glycerol -> ADP + Glycerol-3-phosphate  (cytosol)

3. acyl-CoA:sn-glycerol-3-phosphate 1-O-acyltransferase, EC 2.3.1.15
   Glycerol-3-phosphate + Acyl-CoA -> CoA + 1-Acyl-sn-glycerol 3-phosphate  (cytosol)

4. Glycerol:NADP+ oxidoreductase, EC 1.1.1.1, 1.1.1.2, 1.1.1.21, 1.1.1.72
   NADPH + H+ + D-Glyceraldehyde -> NADP + Glycerol  (cytosol)

5. Glycerol-ester acylhydrolase, EC 3.1.1.23, 3.1.1.79
   H2O + Glyceride -> Carboxylic acid + H+ + Glycerol  (cytosol)

6. D-Glyceraldehyde:NAD+ oxidoreductase, EC 1.2.1.3
   H2O + NAD + D-Glyceraldehyde -> NADH + 2 H+ + Glycerate  (cytosol)

7. Phosphatidylglycerol:membrane-derived-oligosaccharide-D-glucose, EC 2.7.8.20
   Phosphatidylglycerol + Diglucosyl-diacylglycerol <-> 1,2-Diacyl-sn-glycerol + Glycerophosphoglycoglycerolipid  (cytosol)

8. ATP:1,2-diacylglycerol 3-phosphotransferase, EC 2.7.1.107
   ATP + 1,2-Diacyl-sn-glycerol -> ADP + 1,2-diacyl-sn-glycerol 3-phosphate  (cytosol)

Subsystem: Glycerolipid metabolism